Azorhizobium_SEED_model (AzizBenA/iABA974_SoF1_GEM): Lysine biosynthesis
Organism: an organism or community that the file does not name
8 reactions and 5 genes.
The model file names no subsystems; reactions are grouped by the subsystem or pathway that their identifiers have in BiGG, VMH, KEGG or MetaCyc, so a group may be only a fragment of its pathway.

- L-2-Amino-6-oxopimelate -> H2O + H+ + tetrahydrodipicolinate in the cytosol_0. rxn03012 (EC 3.5.99.-), encoded by unknown gene.
- CoA + N-Succinyl-L-2-amino-6-oxopimelate -> H2O + Succinyl-CoA + tetrahydrodipicolinate in the cytosol_0. Succinyl CoA 2 3 4 5 tetrahydropyridine 2 6 dicarboxylate N succinyltransferase (EC 2.3.1.117), encoded by fig|6666666.1103130.peg.338 or fig|6666666.1103130.peg.338.
- H2O + Acetyl-CoA + 2-Oxoglutarate -> CoA + H+ + Homocitrate in the cytosol_0. acetyl CoA 2 oxoglutarate C acetyltransferase thioester hydrolysing carboxymethyl forming (EC 2.3.3.14, 4.1.3.21), encoded by fig|6666666.1103130.peg.1370.
- H2O + N-Succinyl-L-2,6-diaminopimelate <-> Succinate + LL-2,6-Diaminopimelate in the cytosol_0. N-Succinyl-LL-2,6-diaminoheptanedioate amidohydrolase (EC 3.5.1.18), encoded by fig|6666666.1103130.peg.476.
- LL-2,6-Diaminopimelate <-> meso-2,6-Diaminopimelate in the cytosol_0. LL-2,6-Diaminoheptanedioate 2-epimerase (EC 5.1.1.7), encoded by fig|6666666.1103130.peg.300.
- H+ + meso-2,6-Diaminopimelate <-> CO2 + L-Lysine in the cytosol_0. meso 2 6 diaminoheptanedioate carboxy lyase L lysine forming (EC 4.1.1.20), encoded by fig|6666666.1103130.peg.601.
- ATP + UDP-N-acetylmuramoyl-L-alanyl-D-glutamate + meso-2,6-Diaminopimelate -> Phosphate + UDP-N-acetylmuramoyl-L-alanyl-D-gamma-glutamyl-meso-2-6-diaminopimelate + ADP + H+ in the cytosol_0. UDP N acetylmuramoyl L alanyl D glutamate L meso 2 6 diaminoheptanedioate gamma ligase ADP forming (EC 6.3.2.13), encoded by unknown gene.
- ATP + Ala-Ala + UDP-N-acetylmuramoyl-L-alanyl-D-gamma-glutamyl-meso-2-6-diaminopimelate -> ADP + H+ + UDP-N-acetylmuramoyl-L-alanyl-D-glutamyl-6-carboxy-L-lysyl-D-alanyl- D-alanine + Phosphate in the cytosol_0. UDP N acetylmuramoyl L alanyl D glutamyl meso 2 6 diaminoheptanedioate D alanyl D alanine ligaseADP forming (EC 6.3.2.10, 6.3.2.15), encoded by unknown gene.

Genes: fig|6666666.1103130.peg.300, fig|6666666.1103130.peg.601, fig|6666666.1103130.peg.338, fig|6666666.1103130.peg.1370, fig|6666666.1103130.peg.476